Exchange and demand reactions in Staphylococcus xylosus HKUOPL8
Subsystem of EMBL GEMs Staphylococcus xylosus HKUOPL8, a genome-scale metabolic model of Staphylococcus xylosus HKUOPL8. It holds 146 reactions.

Boundary reactions, extracellular space, both ways: D-Glucose; H2O; 2',3'-Cyclic AMP; 2',3'-Cyclic CMP; 2',3'-Cyclic GMP; 2',3'-Cyclic UMP; Meso-2,6-Diaminoheptanedioate; 2-Dehydro-D-gluconate; H+; 2-Phosphoglycolate; L-Leucine; 3-Oxoadipate; L-alanine-D-glutamate-meso-2,6-diaminoheptanedioate; L-Alanine; Chloride; L-Arabinose; Acetoacetate; Acetaldehyde; N-Acetyl-D-glucosamine; Choline; N-Acetylneuraminate; Phosphate; Riboflavin; Ammonium; 2-Oxoglutarate; L-Malate; D-Alanyl-D-alanine; D-Alanine; Glycine; L-Serine; L-Arginine; Allantoin; Cys-Gly; Maltose; N-Acetyl-D-glucosamine(anhydrous)N-Acetylmuramic acid; D Arabinose; Fe3+; L-Lysine; Ornithine; L-Aspartate; Potassium; L-Proline; Beta-Alanine; R R 2 3 Butanediol; Butanesulfonate; Calcium; 1,5-Diaminopentane; Cellulose (n=6 repeating units); Citrate; Magnesium; Mn2+; Co2+; Zinc; Succinate; Formate; CO2; L-Carnitine; Cu2+; O2; L-Glutamate; Cytidine; 2-Dehydro-3-deoxy-D-gluconate; 2-3-dihydroxybenzoylserine trimer-Fe-III; D-Lactate; Deoxyribose; D-Serine; D-Galacturonate; Ethanolamine; Fe2+; Fe-enterobactin; Formamide; D-Fructose; Fumarate; Glycerophosphoglycerol; Reduced glutathione; D-Gluconate; D-Glucarate; D-Glucuronate; Glycerol 3-phosphate; D-Glyceraldehyde; Glycine betaine; Glycolate; Glycerol; Guanine; Hydrogen sulfide; L-Histidine; 4-Hydroxyphenylacetate; Hypoxanthine; Taurine; Isocitrate; Indole 3 acetaldehyde; L-Idonate; L-Isoleucine; Myo-Inositol; Lactose; L-alanine-L-glutamate; L-Lactate; D-Mannose 1-phosphate; D-Mannose 6-phosphate; Two linked disacharide pentapeptide murein units (uncrosslinked, middle of chain); Two disacharide linked murein units, pentapeptide crosslinked tetrapeptide (A2pm->D-ala) (middle of chain); Two disacharide linked murein units, pentapeptide corsslinked tripeptide (A2pm->A2pm) (middle of chain); Three linked disacharide pentapeptide murein units (uncrosslinked, middle of chain); Three disacharide linked murein units (pentapeptide crosslinked tetrapeptide (A2pm->D-ala) tetrapeptide corsslinked tetrapeptide (A2pm->D-ala)) (middle of chain); Two disacharide linked murein units, tetrapeptide corsslinked tetrapeptide (A2pm->D-ala) (middle of chain); Three disacharide linked murein units (tetrapeptide crosslinked tetrapeptide (A2pm->D-ala) & tetrapeptide corsslinked tetrapeptide (A2pm->D-ala)) (middle of chain); Two linked disacharide pentapeptide and tetrapeptide murein units (uncrosslinked, middle of chain); Two linked disacharide tetrapeptide murein units (uncrosslinked, middle of chain); Two linked disacharide tetrapeptide and tripeptide murein units (uncrosslinked, middle of chain); Two linked disacharide pentapeptide and tripeptide murein units (uncrosslinked, middle of chain); Melibiose; L-Methionine; L Methionine S oxide; L methionine R oxide; S-Methyl-L-methionine; D-Mannitol; Undecaprenyl-diphospho-N-acetylmuramoyl-(N-acetylglucosamine)-L-ala-D-glu-meso-2,6-diaminopimeloyl-D-ala-D-ala; Undecaprenyl diphosphate; Nicotinamide; Nitrite; Nitrate; Nitric oxide; Uridine; Putrescine; Sulfate; L-Valine; Raffinose; Ribitol; Spermidine; Urea; D-Ribose; Salmochelin-S4; D-Sorbitol; Sulfite; Sulfur; Sucrose; Tetrathionate; Thymidine; Trehalose; Uracil; Xanthine; D-Xylose.

Boundary reactions, cytosol, leaves the system: 4-Hydroxy-benzyl alcohol; Heme O; (2R,4S)-2-methyl-2,3,3,4-tetrahydroxytetrahydrofuran; Siroheme.